EMBL GEMs Flaviflexus massiliensis SIT4: Pentose phosphate pathway
Organism: Flaviflexus massiliensis SIT4
10 reactions and 13 genes.
The model file names no subsystems; reactions are grouped by the subsystem or pathway that their identifiers have in BiGG, VMH, KEGG or MetaCyc, so a group may be only a fragment of its pathway.

1. 2-dehydro-3-deoxy-phosphogluconate aldolase (EDA), EC 4.1.2.55
   2-Dehydro-3-deoxy-D-gluconate 6-phosphate -> Glyceraldehyde 3-phosphate + Pyruvate  (cytosol)

2. Transaldolase (TALA), EC 2.2.1.2
   Glyceraldehyde 3-phosphate + Sedoheptulose 7-phosphate <-> D-Erythrose 4-phosphate + D-Fructose 6-phosphate  (cytosol)
   Genes: WP_054953741.1

3. Sedoheptulose 1,7-bisphosphate D-glyceraldehyde-3-phosphate-lyase (FBA3), EC 4.1.2.13
   Sedoheptulose 1,7-bisphosphate <-> Dihydroxyacetone phosphate + D-Erythrose 4-phosphate  (cytosol)
   Genes: WP_054952337.1 or WP_054952567.1

4. Transketolase (TKT2), EC 2.2.1.1
   D-Erythrose 4-phosphate + D-Xylulose 5-phosphate <-> D-Fructose 6-phosphate + Glyceraldehyde 3-phosphate  (cytosol)
   Genes: WP_054953740.1 or (WP_054952559.1 and WP_054952560.1)

5. Transketolase (TKT1), EC 2.2.1.1
   Alpha-D-Ribose 5-phosphate + D-Xylulose 5-phosphate <-> Glyceraldehyde 3-phosphate + Sedoheptulose 7-phosphate  (cytosol)
   Genes: WP_054953740.1 or (WP_054952559.1 and WP_054952560.1)

6. Phosphofructokinase (s7p) (PFK_3), EC 2.7.1.11
   ATP + Sedoheptulose 7-phosphate -> ADP + H+ + Sedoheptulose 1,7-bisphosphate  (cytosol)
   Genes: WP_054952129.1

7. Glucose 6-phosphate dehydrogenase (G6PDH2r), EC 1.1.1.49
   D-Glucose 6-phosphate + NADP+ <-> 6-phospho-D-glucono-1,5-lactone + H+ + NADPH  (cytosol)
   Genes: WP_054953742.1

8. Phosphogluconate dehydrogenase (GND), EC 1.1.1.44
   6-Phospho-D-gluconate + NADP+ -> CO2 + NADPH + D-Ribulose 5-phosphate  (cytosol)
   Genes: WP_054953714.1

9. Ribulose 5-phosphate 3-epimerase (RPE), EC 5.1.3.1
   D-Ribulose 5-phosphate <-> D-Xylulose 5-phosphate  (cytosol)
   Genes: WP_054953675.1

10. Ribose-5-phosphate isomerase (RPI), EC 5.3.1.6
   Alpha-D-Ribose 5-phosphate <-> D-Ribulose 5-phosphate  (cytosol)
   Genes: WP_054951814.1 or WP_054952626.1 or WP_054953143.1

Genes: WP_054952337.1, WP_054952567.1, WP_054953742.1, WP_054953714.1, WP_054952129.1, WP_054953675.1, WP_054951814.1, WP_054952626.1, WP_054953143.1, WP_054953741.1, WP_054953740.1, WP_054952559.1, WP_054952560.1